One subsystem of Lactobacillus plantarum strain Kanjika2007 (Tjmoutinho/Lactobacillus), a genome-scale metabolic model of Lactiplantibacillus plantarum: 3 reactions and 1 gene.
The model file names no subsystems; reactions are grouped by the subsystem or pathway that their identifiers have in BiGG, VMH, KEGG or MetaCyc, so a group may be only a fragment of its pathway.

1. rxn07875, EC 1.2.1.-, 1.2.1.86
   H2O + NAD + Geranial <-> NADH + 2 H+ + Geranic acid  (cytosol)
   Genes: 1590_._307_._peg_._784

2. rxn07876, EC 1.2.1.-
   H2O + NAD + (R)-(+)-Citronellal <-> NADH + 2 H+ + Citronellate  (cytosol)
   Genes: 1590_._307_._peg_._784

3. rxn07885, EC 1.2.1.-
   H2O + NAD + (S)-(-)-Citronellal <-> NADH + 2 H+ + Citronellate  (cytosol)
   Genes: 1590_._307_._peg_._784

Subsystem: Geraniol degradation